One subsystem of AGORA2 Escherichia coli DEC14B, a genome-scale metabolic model of Escherichia coli DEC14B, version 2.01: 3 reactions and 2 genes.

reaction | equation | compartment | EC | gene rule | PMID
3-Hydroxy-OPC4-CoA :NAD+ Oxidoreductase | 3-Hydroxy-OPC4-CoA + NAD+ <-> 3-Oxo-OPC4-CoA + H+ + NADH | cytosol | - | BE76_RS10800 or BE76_RS03200 | -
3-Hydroxy-OPC6-CoA:NAD+ Oxidoreductase | 3-Hydroxy-OPC6-CoA + NAD+ <-> 3-Oxo-OPC6-CoA + H+ + NADH | cytosol | - | BE76_RS10800 or BE76_RS03200 | -
3-Hydroxy-OPC8-CoA:NAD+ Oxidoreductase | 3-Hydroxy-OPC8-CoA + NAD+ <-> 3-Oxo-OPC8-CoA + H+ + NADH | cytosol | - | BE76_RS03200 or BE76_RS10800 | -

Genes: BE76_RS10800, BE76_RS03200

Subsystem: Fatty acid biosynthesis